aerobic respiration III (alternative oxidase pathway) in an organism or community that the file does not name
Subsystem of Methanothermobacter_A_sp_ (MetabioinfomicsLab/Sanguineti_2025_code), a genome-scale metabolic model of an organism or community that the file does not name. It holds 13 reactions and 2 genes.

reaction | equation | compartment | EC | gene rule | PMID
quinone reductase | H+ + NADH + Menaquinone 7 -> NAD + mql7 | cytosol | 1.6.5.3, 7.1.1.2 | mca_mca_bin_63425_contig_56926_465_1508 and mca_mca_bin_63425_contig_96780_4048_1436 | -
NADH:ubiquinone oxidoreductase | H+ + NADH + Q -> NAD + QH2 | cytosol | 1.6.5.3, 7.1.1.2 | mca_mca_bin_63425_contig_56926_465_1508 and mca_mca_bin_63425_contig_96780_4048_1436 | -
NADH dehydrogenase (ubiquinone-8 & 3 protons) (periplasm) | 5 H+ [cytosol] + NADH [cytosol] + Ubiquinone-8 [cytosol] <-> NAD [cytosol] + 4 H+ [extracellular space] + Ubiquinol-8 [cytosol] | several | 1.6.5.3, 7.1.1.2 | mca_mca_bin_63425_contig_56926_465_1508 and mca_mca_bin_63425_contig_96780_4048_1436 | -
dihydronicotinamide adenine dinucleotide-coenzyme Q reductase | H+ + NADH + Ubiquinone-8 -> NAD + Ubiquinol-8 | cytosol | 1.6.5.3, 7.1.1.2 | mca_mca_bin_63425_contig_56926_465_1508 and mca_mca_bin_63425_contig_96780_4048_1436 | -
Complex I dehydrogenase | H+ + NADH + Ubiquinone-6 -> NAD + Ubiquinol-6 | cytosol | 1.6.5.3, 7.1.1.2 | mca_mca_bin_63425_contig_56926_465_1508 and mca_mca_bin_63425_contig_96780_4048_1436 | -
NADH dehydrogenase (menaquinone-7 & 4 protons) | 5 H+ [cytosol] + NADH [cytosol] + Menaquinone 7 [cytosol] -> NAD [cytosol] + 4 H+ [extracellular space] + mql7 [cytosol] | several | 1.6.5.3, 7.1.1.2 | mca_mca_bin_63425_contig_56926_465_1508 and mca_mca_bin_63425_contig_96780_4048_1436 | -
NADH dehydrogenase (methylmenaquinone-7 & 4 protons) | 5 H+ [cytosol] + NADH [cytosol] + methylmenaquinone 7 [cytosol] <-> NAD [cytosol] + 4 H+ [extracellular space] + methymenaquinol 7 [cytosol] | several | 1.6.5.3, 7.1.1.2 | mca_mca_bin_63425_contig_56926_465_1508 and mca_mca_bin_63425_contig_96780_4048_1436 | -
NADH dehydrogenase (menaquinone-8 & 0 protons) | H+ + NADH + Menaquinone 8 -> NAD + Menaquinol 8 | cytosol | 1.6.5.3, 7.1.1.2 | mca_mca_bin_63425_contig_56926_465_1508 and mca_mca_bin_63425_contig_96780_4048_1436 | -
NADH dehydrogenase (menaquinone-8 & 3 protons) (periplasm) | NAD [cytosol] + 3 H+ [extracellular space] + Menaquinol 8 [cytosol] -> 4 H+ [cytosol] + NADH [cytosol] + Menaquinone 8 [cytosol] | several | 1.6.5.3, 7.1.1.2 | mca_mca_bin_63425_contig_56926_465_1508 and mca_mca_bin_63425_contig_96780_4048_1436 | -
NADH dehydrogenase (menaquinone-8 & 2 protons) | 3 H+ [cytosol] + NADH [cytosol] + Menaquinone 8 [cytosol] -> NAD [cytosol] + 2 H+ [extracellular space] + Menaquinol 8 [cytosol] | several | 1.6.5.3, 7.1.1.2 | mca_mca_bin_63425_contig_56926_465_1508 and mca_mca_bin_63425_contig_96780_4048_1436 | -
NADH dehydrogenase (demethylmenaquinone-8 & 3 protons) (periplasm) | NAD [cytosol] + 3 H+ [extracellular space] + 2-Demethylmenaquinol 8 [cytosol] -> 4 H+ [cytosol] + NADH [cytosol] + 2-Demethylmenaquinone 8 [cytosol] | several | 1.6.5.3, 7.1.1.2 | mca_mca_bin_63425_contig_56926_465_1508 and mca_mca_bin_63425_contig_96780_4048_1436 | -
quinone reductase | H+ + NADH + 2-Demethylmenaquinone 8 -> NAD + 2-Demethylmenaquinol 8 | cytosol | 1.6.5.3, 7.1.1.2 | mca_mca_bin_63425_contig_56926_465_1508 and mca_mca_bin_63425_contig_96780_4048_1436 | -
NADH dehydrogenase (demethylmenaquinone-8 & 2.8 protons) | 3.8 H+ [cytosol] + NADH [cytosol] + 2-Demethylmenaquinone 8 [cytosol] -> NAD [cytosol] + 2.8 H+ [extracellular space] + 2-Demethylmenaquinol 8 [cytosol] | several | 1.6.5.3, 7.1.1.2 | mca_mca_bin_63425_contig_56926_465_1508 and mca_mca_bin_63425_contig_96780_4048_1436 | -

Genes: mca_mca_bin_63425_contig_56926_465_1508, mca_mca_bin_63425_contig_96780_4048_1436